Biosynthesis of 12-, 14- and 16-membered macrolides in Bacillus cereus BAG2O 3
Subsystem of AGORA2 Bacillus cereus BAG2O 3, a genome-scale metabolic model of Bacillus cereus BAG2O 3, version 2.01. It holds 3 reactions and 2 genes.

- Avermectin B2b aglycone + S-Adenosyl-L-methionine <-> S-Adenosyl-L-homocysteine + Avermectin A2b aglycone + proton in the cytosol. S-Adenosyl-L-methionine: Avermectin B2b aglycone methyltransferase, encoded by ICS_RS21865 or WP_016088877.1.
- Avermectin B1a aglycone + S-Adenosyl-L-methionine <-> S-Adenosyl-L-homocysteine + Avermectin A1a aglycone + proton in the cytosol. S-Adenosyl-L-methionine: Avermectin B1a aglycone methyltransferase, encoded by ICS_RS21865 or WP_016088877.1.
- Avermectin B1b aglycone + S-Adenosyl-L-methionine <-> S-Adenosyl-L-homocysteine + Avermectin A1b aglycone + proton in the cytosol. S-Adenosyl-L-methionine:  Avermectin B1b aglycone methyltransferase, encoded by ICS_RS21865 or WP_016088877.1.

Genes: ICS_RS21865, WP_016088877.1